Model_iJN678 (Doeme/ISB18): Folate biosynthesis
Organism: Synechocystis sp. PCC 6803
15 reactions and 7 genes.

- H2O + GTP -> H+ + Formate + 2-Amino-4-hydroxy-6-(erythro-1,2,3-trihydroxypropyl)dihydropteridine triphosphate in the cytosol. GTP cyclohydrolase I (EC 3.5.4.16), encoded by slr0426.
- H2O + 2-Amino-4-hydroxy-6-(erythro-1,2,3-trihydroxypropyl)dihydropteridine triphosphate -> H+ + Diphosphate + Dihydroneopterin monophosphate in the cytosol. Dihydroneopterin triphosphate pyrophosphatase (EC 3.1.3.1), no gene assigned.
- H2O + Dihydroneopterin monophosphate -> Phosphate + Dihydroneopterin in the cytosol. Dihydroneopterin monophosphate dephosphorylase (EC 3.6.1, 3.6.1.-), no gene assigned.
- Dihydroneopterin -> Glycolaldehyde + 2-Amino-4-hydroxy-6-hydroxymethyl-7,8-dihydropteridine in the cytosol. Dihydroneopterin aldolase (EC 4.1.2.25), encoded by slr1626.
- ATP + 2-Amino-4-hydroxy-6-hydroxymethyl-7,8-dihydropteridine -> H+ + AMP + 2-Amino-4-hydroxy-6-hydroxymethyl-7,8-dihydropteridine diphosphate in the cytosol. 2-amino-4-hydroxy-6-hydroxymethyldihydropteridine diphosphokinase (EC 2.7.6.3), encoded by slr1093.
- 2-Amino-4-hydroxy-6-hydroxymethyl-7,8-dihydropteridine diphosphate + 4-Aminobenzoate -> Diphosphate + Dihydropteroate in the cytosol. Dihydropteroate synthase (EC 2.5.1.15), encoded by slr1093.
- ATP + L-Glutamate + Dihydropteroate -> ADP + H+ + Phosphate + 7,8-Dihydrofolate in the cytosol. Dihydrofolate synthase (EC 6.3.2.12), encoded by slr2026.
- H+ + NADPH + 7,8-Dihydrofolate <-> NADP+ + 5,6,7,8-Tetrahydrofolate in the cytosol. Dihydrofolate reductase (EC 1.5.1.3), no gene assigned.
- ATP + 5,6,7,8-Tetrahydrofolate + Formate -> ADP + Phosphate + 10-Formyltetrahydrofolate in the cytosol. Formate-tetrahydrofolate ligase (EC 6.3.4.3), no gene assigned.
- ATP + L-Glutamate + 5,6,7,8-Tetrahydrofolate <-> ADP + H+ + Phosphate + Tetrahydrofolyl-[Glu](2) in the cytosol. TetrahydrofolateL glutamate gamma ligase  ADP forming (EC 6.3.2.17), encoded by sll1612.
- 2-Amino-4-hydroxy-6-(erythro-1,2,3-trihydroxypropyl)dihydropteridine triphosphate -> Inorganic triphosphate + 6-Pyruvoyl-5,6,7,8-tetrahydropterin in the cytosol. 6-pyruvoyltetrahydropterin synthase (EC 4.2.3.12), encoded by sll1612.
- NAD+ + 5,10-Methylenetetrahydrofolate -> NADH + 5,10-Methenyltetrahydrofolate in the cytosol. Methylenetetrahydrofolate dehydrogenase  NAD (EC 1.5.1.5), encoded by sll0330.
- 2 H+ + NADH + 5,10-Methylenetetrahydrofolate -> NAD+ + 5-Methyltetrahydrofolate in the cytosol. 5,10-methylenetetrahydrofolate reductase (NADH) (EC 1.5.1.20), no gene assigned.
- L-Glutamine + chorismate -> L-Glutamate + 4-amino-4-deoxychorismate in the cytosol. 4-amino-4-deoxychorismate synthase (EC 2.6.1.85), no gene assigned.
- 4-amino-4-deoxychorismate -> H+ + Pyruvate + 4-Aminobenzoate in the cytosol. 4-aminobenzoate synthase (EC 4.1.3.38), encoded by slr0887.